One subsystem of blankName (saracardoso/Metabolic_Models), a genome-scale metabolic model of Homo sapiens: 4034 reactions and 586 genes (part 13 of 21).

2330. MAR09789
   palmitolate [lysosome] -> palmitolate [cytosol] Closed in the default model.

2331. MAR09790
   pentadecylic acid [lysosome] -> pentadecylic acid [cytosol] Closed in the default model.

2332. MAR00215
   ATP [cytosol] + H2O [cytosol] + pentadecylic acid [cytosol] -> ADP [cytosol] + H+ [cytosol] + pentadecylic acid [extracellular] + Pi [cytosol]
   Genes: ABCA1

2333. MAR00212
   pentadecylic acid [extracellular] -> pentadecylic acid [cytosol]
   Genes: SLC27A6 or FABP3 or SLC27A1 or CD36 or SLC27A3 or FABP2 or FABP1 or FABP7 or FABP5 or SLC27A4 or FABP6 or FABP4 or FABP12 or FABP9 Closed in the default model.

2334. MAR09791
   physeteric acid [lysosome] -> physeteric acid [cytosol] Closed in the default model.

2335. MAR00211
   ATP [cytosol] + H2O [cytosol] + physeteric acid [cytosol] -> ADP [cytosol] + H+ [cytosol] + physeteric acid [extracellular] + Pi [cytosol]
   Genes: ABCA1

2336. MAR00208
   physeteric acid [extracellular] -> physeteric acid [cytosol]
   Genes: SLC27A6 or FABP3 or SLC27A1 or CD36 or SLC27A3 or FABP2 or FABP1 or FABP7 or FABP5 or SLC27A4 or FABP6 or FABP4 or FABP12 or FABP9 Closed in the default model.

2337. MAR09792
   stearate [lysosome] -> stearate [cytosol] Closed in the default model.

2338. MAR00253
   ATP [cytosol] + H2O [cytosol] + stearate [cytosol] -> ADP [cytosol] + H+ [cytosol] + Pi [cytosol] + stearate [extracellular]
   Genes: ABCA1
   Evidence: PMID 16858612

2339. MAR00248
   stearate [extracellular] -> stearate [cytosol]
   Genes: SLC27A6 or FABP3 or SLC27A1 or CD36 or SLC27A3 or FABP2 or FABP1 or FABP7 or FABP5 or SLC27A4 or FABP6 or FABP4 or FABP12 or FABP9
   Evidence: PMID 12883891, 12856180, 11023036, 1554704, 18021224, 4553030, 793184, 8725559, 8781017, 12739169 Closed in the default model.

2340. MAR08941, EC 6.2.1.-
   Na+ [extracellular] + stearate [extracellular] -> Na+ [cytosol] + stearate [cytosol]
   Genes: SLC27A6 or SLC27A1 or SLC27A3 or SLC27A4 Closed in the default model.

2341. Uptake of Octadecanoate (N-C18:0)
   ATP [cytosol] + CoA [cytosol] + stearate [extracellular] -> AMP [cytosol] + PPi [cytosol] + stearoyl-CoA [cytosol]
   Evidence: PMID 10518211, 20086080, 12856180, 26635907 Closed in the default model.

2342. Fatty Acid Intracellular Transport, EC 2.4.99.7
   stearoyl-CoA [cytosol] -> stearoyl-CoA [peroxisome] Closed in the default model.

2343. Transport of Stearoyl Coenzyme A from Cytosol to Peroxisomes
   ATP [cytosol] + H2O [cytosol] + stearoyl-CoA [cytosol] -> ADP [cytosol] + H+ [cytosol] + Pi [cytosol] + stearoyl-CoA [peroxisome]
   Genes: ABCD1 Closed in the default model.

2344. MAR09793
   stearidonic acid [lysosome] -> stearidonic acid [cytosol]
   Genes: SLC27A5 Closed in the default model.

2345. MAR00355
   ATP [cytosol] + H2O [cytosol] + stearidonic acid [cytosol] -> ADP [cytosol] + H+ [cytosol] + Pi [cytosol] + stearidonic acid [extracellular]
   Genes: ABCA1

2346. MAR00352
   stearidonic acid [extracellular] -> stearidonic acid [cytosol]
   Genes: SLC27A6 or FABP3 or SLC27A1 or CD36 or SLC27A3 or FABP2 or FABP1 or FABP7 or FABP5 or SLC27A4 or FABP6 or FABP4 or FABP12 or FABP9 Closed in the default model.

2347. MAR09794
   tricosanoic acid [lysosome] -> tricosanoic acid [cytosol] Closed in the default model.

2348. MAR00329
   ATP [cytosol] + H2O [cytosol] + tricosanoic acid [cytosol] -> ADP [cytosol] + H+ [cytosol] + Pi [cytosol] + tricosanoic acid [extracellular]
   Genes: ABCA1

2349. MAR00326
   tricosanoic acid [extracellular] -> tricosanoic acid [cytosol]
   Genes: SLC27A6 or FABP3 or SLC27A1 or CD36 or SLC27A3 or FABP2 or FABP1 or FABP7 or FABP5 or SLC27A4 or FABP6 or FABP4 or FABP12 or FABP9 Closed in the default model.

2350. MAR09795
   tridecylic acid [lysosome] -> tridecylic acid [cytosol] Closed in the default model.

2351. MAR00194
   ATP [cytosol] + H2O [cytosol] + tridecylic acid [cytosol] -> ADP [cytosol] + H+ [cytosol] + Pi [cytosol] + tridecylic acid [extracellular]
   Genes: ABCA1 Closed in the default model.

2352. MAR00191
   tridecylic acid [extracellular] -> tridecylic acid [cytosol]
   Genes: SLC27A6 or FABP3 or SLC27A1 or CD36 or SLC27A3 or FABP2 or FABP1 or FABP7 or FABP5 or SLC27A4 or FABP6 or FABP4 or FABP12 or FABP9 Closed in the default model.

2353. MAR09796
   ximenic acid [lysosome] -> ximenic acid [cytosol] Closed in the default model.

2354. MAR00347
   ATP [cytosol] + H2O [cytosol] + ximenic acid [cytosol] -> ADP [cytosol] + H+ [cytosol] + Pi [cytosol] + ximenic acid [extracellular]
   Genes: ABCA1 Closed in the default model.

2355. MAR00344
   ximenic acid [extracellular] -> ximenic acid [cytosol]
   Genes: SLC27A6 or FABP3 or SLC27A1 or CD36 or SLC27A3 or FABP2 or FABP1 or FABP7 or FABP5 or SLC27A4 or FABP6 or FABP4 or FABP12 or FABP9 Closed in the default model.

2356. MAR00731
   ceramide pool [cytosol] -> ceramide pool [Golgi apparatus]
   Genes: CERT1

2357. MAR00732
   CoA [cytosol] <-> CoA [Golgi apparatus]

2358. MAR00918
   UDP-galactose [cytosol] + UMP [Golgi apparatus] <-> UDP-galactose [Golgi apparatus] + UMP [cytosol]
   Genes: SLC35A3 or SLC35D2 or SLC35B4 or SLC35D2-HSD17B3

2359. MAR07715
   UMP [cytosol] -> UMP [lysosome] Closed in the default model.

2360. MAR07204
   UDP-glucuronate [cytosol] + UMP [Golgi apparatus] <-> UDP-glucuronate [Golgi apparatus] + UMP [cytosol]

2361. MAR07433
   UDP-N-acetyl-D-galactosamine [cytosol] + UMP [Golgi apparatus] <-> UDP-N-acetyl-D-galactosamine [Golgi apparatus] + UMP [cytosol]
   Genes: SLC35A2

2362. MAR07434
   UDP-N-acetylglucosamine [cytosol] + UMP [Golgi apparatus] <-> UDP-N-acetylglucosamine [Golgi apparatus] + UMP [cytosol]
   Genes: SLC35D2 or SLC35D2-HSD17B3

2363. MAR04879
   UDP-glucose [cytosol] + UMP [endoplasmic reticulum] <-> UDP-glucose [endoplasmic reticulum] + UMP [cytosol]
   Evidence: PMID 9759482

2364. MAR04880
   UDP-glucuronate [cytosol] + UMP [endoplasmic reticulum] <-> UDP-glucuronate [endoplasmic reticulum] + UMP [cytosol]
   Genes: SLC35D1
   Evidence: PMID 9759482

2365. MAR08859
   UMP [cytosol] -> UMP [endoplasmic reticulum] Closed in the default model.

2366. MAR04881
   UDP-N-acetylglucosamine [cytosol] + UMP [endoplasmic reticulum] -> UDP-N-acetylglucosamine [endoplasmic reticulum] + UMP [cytosol]
   Genes: SLC35D2 or SLC35D2-HSD17B3
   Evidence: PMID 12759756, 17466261, 9759482 Closed in the default model.

2367. MAR06385
   UDP-galactose [cytosol] + UMP [endoplasmic reticulum] -> UDP-galactose [endoplasmic reticulum] + UMP [cytosol]
   Genes: SLC35A2
   Evidence: PMID 12759756

2368. MAR04892
   H2O [cytosol] <-> H2O [Golgi apparatus]

2369. MAR04955
   disialyl-T antigen [Golgi apparatus] -> disialyl-T antigen [cytosol] Closed in the default model.

2370. MAR07173
   disialyl-T antigen [cytosol] -> disialyl-T antigen [extracellular] Closed in the default model.

2371. MAR07201
   Xyl-L-Ser-[protein] [endoplasmic reticulum] -> Xyl-L-Ser-[protein] [Golgi apparatus]

2372. MAR07431
   [protein]-L-serine [cytosol] -> [protein]-L-serine [Golgi apparatus] Closed in the default model.

2373. MAR07437
   sialyl-Tn antigen [Golgi apparatus] -> sialyl-Tn antigen [cytosol] Closed in the default model.

2374. MAR07184
   sialyl-Tn antigen [cytosol] -> sialyl-Tn antigen [extracellular] Closed in the default model.

2375. MAR07693
   CMP [Golgi apparatus] + CMP-N-acetylneuraminate [cytosol] <-> CMP [cytosol] + CMP-N-acetylneuraminate [Golgi apparatus]
   Genes: SLC35A1

2376. MAR07740
   PAPS [cytosol] <-> PAPS [Golgi apparatus]
   Genes: SLC35B2

2377. MAR07743
   GDP [cytosol] + H+ [cytosol] <-> GDP [Golgi apparatus] + H+ [Golgi apparatus]
   Genes: KPNA6 or XPO7 or XPO6

2378. MAR07793
   H+ [cytosol] -> H+ [Golgi apparatus] Closed in the default model.

2379. MAR08084
   cGMP [cytosol] -> cGMP [Golgi apparatus] Closed in the default model.

2380. MAR08086
   cAMP [cytosol] -> cAMP [Golgi apparatus] Closed in the default model.

2381. MAR08153
   gal-glcnac-gal-globoside [cytosol] -> gal-glcnac-gal-globoside [Golgi apparatus] Closed in the default model.

2382. MAR08157
   sialyl(1,3)-sialyl(2,6)-galactosylgloboside [cytosol] -> sialyl(1,3)-sialyl(2,6)-galactosylgloboside [Golgi apparatus] Closed in the default model.

2383. MAR08160
   sialyl(2,3)-sialyl(2,6)-galactosylgloboside [cytosol] -> sialyl(2,3)-sialyl(2,6)-galactosylgloboside [Golgi apparatus] Closed in the default model.

2384. MAR08163
   disialylgalactosylgloboside [cytosol] -> disialylgalactosylgloboside [Golgi apparatus] Closed in the default model.

2385. MAR08195
   beta-GalNAc-globoside [cytosol] -> beta-GalNAc-globoside [Golgi apparatus] Closed in the default model.

2386. MAR08199
   alpha-GalNAc-globoside [cytosol] <-> alpha-GalNAc-globoside [Golgi apparatus]

2387. MAR08205
   D-galactosyl-N-acylsphingosine [cytosol] <-> D-galactosyl-N-acylsphingosine [Golgi apparatus]

2388. MAR08207
   sulfatide galactocerebroside [cytosol] <-> sulfatide galactocerebroside [Golgi apparatus]

2389. MAR08213
   digalactosylceramidesulfate [cytosol] -> digalactosylceramidesulfate [Golgi apparatus] Closed in the default model.

2390. MAR08215
   digalactosylceramide [cytosol] -> digalactosylceramide [Golgi apparatus] Closed in the default model.

2391. MAR08222
   fucosyl-galactosylgloboside [cytosol] -> fucosyl-galactosylgloboside [Golgi apparatus] Closed in the default model.

2392. MAR08230
   9-O-acetylated-GD3 [cytosol] <-> 9-O-acetylated-GD3 [Golgi apparatus]

2393. MAR08232
   9-O-acetylated-GT3 [cytosol] <-> 9-O-acetylated-GT3 [Golgi apparatus]

2394. MAR08241
   SM pool [cytosol] <-> SM pool [Golgi apparatus]

2395. Vesicle Transport of Sphingomyelin from Golgi to Extracellular
   SM pool [Golgi apparatus] -> SM pool [extracellular] Closed in the default model.

2396. Endocytosis of Sphingomyelin
   ATP [lysosome] + H2O [lysosome] + SM pool [extracellular] -> ADP [lysosome] + H+ [lysosome] + Pi [lysosome] + SM pool [lysosome] Closed in the default model.

2397. MAR08252
   galgalgalthcrm heparan sulfate [cytosol] -> galgalgalthcrm heparan sulfate [Golgi apparatus] Closed in the default model.

2398. MAR08265
   fucacgalfucgalacglcgalgluside heparan sulfate [cytosol] -> fucacgalfucgalacglcgalgluside heparan sulfate [Golgi apparatus] Closed in the default model.

2399. MAR08269
   fucgalfucgalacglcgalgluside heparan sulfate [cytosol] -> fucgalfucgalacglcgalgluside heparan sulfate [Golgi apparatus] Closed in the default model.

2400. MAR08272
   glycolipid [cytosol] -> glycolipid [Golgi apparatus] Closed in the default model.

2401. MAR08282
   galfuc12gal14acglcgalgluside heparan sulfate [cytosol] -> galfuc12gal14acglcgalgluside heparan sulfate [Golgi apparatus] Closed in the default model.

2402. MAR08289
   type III A glycolipid [cytosol] -> type III A glycolipid [Golgi apparatus] Closed in the default model.

2403. MAR08296
   type IIIAb [cytosol] -> type IIIAb [Golgi apparatus] Closed in the default model.

2404. MAR08299
   galfucgalacglcgal14acglcgalgluside heparan sulfate [cytosol] -> galfucgalacglcgal14acglcgalgluside heparan sulfate [Golgi apparatus] Closed in the default model.

2405. Blood Group Intracellular Transport, EC 3.2.1.23
   galfucgalacglcgal14acglcgalgluside heparan sulfate [Golgi apparatus] -> G00083 [cytosol] Closed in the default model.

2406. MAR09646
   G00083 [cytosol] -> G00083 [extracellular] Closed in the default model.

2407. MAR08303
   galgalfucfucgalacglcgalacglcgal14acglcgalgluside heparan sulfate [cytosol] -> galgalfucfucgalacglcgalacglcgal14acglcgalgluside heparan sulfate [Golgi apparatus] Closed in the default model.

2408. MAR08310
   fucfucfucgalacglc13galacglcgal14acglcgalgluside heparan sulfate [cytosol] <-> fucfucfucgalacglc13galacglcgal14acglcgalgluside heparan sulfate [Golgi apparatus]

2409. MAR08312
   fucfuc132galacglcgal14acglcgalgluside heparan sulfate [cytosol] -> fucfuc132galacglcgal14acglcgalgluside heparan sulfate [Golgi apparatus] Closed in the default model.

2410. MAR08314
   fucfucfucgalacglcgal14acglcgalgluside heparan sulfate [cytosol] -> fucfucfucgalacglcgal14acglcgalgluside heparan sulfate [Golgi apparatus] Closed in the default model.

2411. MAR08320
   IV3Neu5Ac,III4Fuc-Lc4Cer [cytosol] <-> IV3Neu5Ac,III4Fuc-Lc4Cer [Golgi apparatus]

2412. MAR08323
   lacto-N-fucopentaosyl-III-ceramide [cytosol] -> lacto-N-fucopentaosyl-III-ceramide [Golgi apparatus] Closed in the default model.

2413. MAR08328
   3,8-LD1 [cytosol] -> 3,8-LD1 [Golgi apparatus] Closed in the default model.

2414. MAR08335
   III3Fuc-nLc6Cer [cytosol] -> III3Fuc-nLc6Cer [Golgi apparatus] Closed in the default model.

2415. MAR08338
   VI3NeuAc-nLc6Cer [cytosol] -> VI3NeuAc-nLc6Cer [Golgi apparatus] Closed in the default model.

2416. MAR08793
   PAP [Golgi apparatus] -> PAP [cytosol]

2417. MAR08834
   Pi [Golgi apparatus] -> Pi [cytosol]

2418. MAR08874
   IV3NeuAc,III3Fuc-nLc4Cer [cytosol] -> IV3NeuAc,III3Fuc-nLc4Cer [Golgi apparatus] Closed in the default model.

2419. MAR08880
   GD1beta [cytosol] -> GD1beta [Golgi apparatus] Closed in the default model.

2420. MAR08882
   GD1c [cytosol] <-> GD1c [Golgi apparatus]

2421. MAR08895
   GP1calpha [cytosol] <-> GP1calpha [Golgi apparatus]

2422. MAR08897
   GP1c [cytosol] -> GP1c [Golgi apparatus] Closed in the default model.

2423. MAR08900
   GQ1balpha [cytosol] <-> GQ1balpha [Golgi apparatus]

2424. MAR08902
   GQ1b [cytosol] -> GQ1b [Golgi apparatus] Closed in the default model.

2425. MAR08904
   GT1a [cytosol] -> GT1a [Golgi apparatus] Closed in the default model.

2426. MAR08920
   mannose [Golgi apparatus] -> mannose [cytosol]

2427. MAR09665
   AMP [Golgi apparatus] -> AMP [cytosol] Closed in the default model.

2428. MAR09666
   phosphatidate-LD-PC pool [Golgi apparatus] -> phosphatidate-LD-PC pool [cytosol] Closed in the default model.

2429. phosphatidate-LD-PC pool transport(Cytosol to Mitochondria)
   phosphatidate-LD-PC pool [cytosol] -> phosphatidate-LD-PC pool [mitochondria] Closed in the default model.

2430. MAR09667
   n5m2masn [Golgi apparatus] <-> n5m2masn [cytosol]

2431. MAR09648
   n5m2masn [cytosol] <-> n5m2masn [extracellular]

2432. MAR09668
   glcnac-alpha-1,4-core 2 [Golgi apparatus] -> glcnac-alpha-1,4-core 2 [cytosol] Closed in the default model.

2433. MAR09655
   glcnac-alpha-1,4-core 2 [cytosol] -> glcnac-alpha-1,4-core 2 [extracellular] Closed in the default model.

2434. MAR09669
   core 5 [Golgi apparatus] -> core 5 [cytosol] Closed in the default model.

2435. MAR09660
   core 5 [cytosol] -> core 5 [extracellular] Closed in the default model.

2436. MAR09670
   core 7 [Golgi apparatus] -> core 7 [cytosol] Closed in the default model.

2437. MAR09661
   core 7 [cytosol] -> core 7 [extracellular] Closed in the default model.

2438. MAR09671
   core 8 [Golgi apparatus] -> core 8 [cytosol] Closed in the default model.

2439. MAR09662
   core 8 [cytosol] -> core 8 [extracellular] Closed in the default model.

2440. MAR07182
   G00032 [Golgi apparatus] -> G00032 [extracellular]

2441. MAR07330
   G00022 [Golgi apparatus] -> G00022 [extracellular]

2442. MAR07307
   (alpha-D-mannosyl)8-beta-D-mannosyl-diacetylchitobiosyl-L-asparagine (protein) [endoplasmic reticulum] -> (alpha-D-mannosyl)8-beta-D-mannosyl-diacetylchitobiosyl-L-asparagine (protein) [Golgi apparatus] Closed in the default model.

2443. MAR01809
   5beta-cholestan-3alpha,7alpha,12alpha-triol [cytosol] <-> 5beta-cholestan-3alpha,7alpha,12alpha-triol [endoplasmic reticulum]

2444. MAR00730
   ceramide pool [cytosol] -> ceramide pool [endoplasmic reticulum]
   Genes: VAPA or CERT1 or VAPB or CSNK1G2 or PPM1L or PRKD1
   Evidence: PMID 10856719 Closed in the default model.

2445. MAR00768
   glucosylceramide pool [cytosol] -> glucosylceramide pool [endoplasmic reticulum]
   Genes: CERT1
   Evidence: PMID 10856719

2446. MAR00966
   5(S)-HETE [cytosol] -> 5(S)-HETE [endoplasmic reticulum] Closed in the default model.

2447. MAR01143
   5-oxo-6-trans-LTB4 [cytosol] <-> 5-oxo-6-trans-LTB4 [endoplasmic reticulum]

2448. MAR01189
   5-oxo-(6E)-12-epi-LTB4 [cytosol] <-> 5-oxo-(6E)-12-epi-LTB4 [endoplasmic reticulum]

2449. MAR01240
   10,11-dihydro-20-trihydroxy-LTB4 [endoplasmic reticulum] -> 10,11-dihydro-20-trihydroxy-LTB4 [cytosol] Closed in the default model.

2450. MAR01252
   20-CoA-20-oxo-LTB4 [cytosol] -> 20-CoA-20-oxo-LTB4 [endoplasmic reticulum] Closed in the default model.

2451. MAR01269
   10,11-dihydro-LTB4-CoA [cytosol] -> 10,11-dihydro-LTB4-CoA [endoplasmic reticulum] Closed in the default model.

2452. MAR01392, EC 1.14.99.1
   2 H+ [cytosol] + prostaglandin G1 [cytosol] -> H2O [endoplasmic reticulum] + prostaglandin H1 [cytosol]
   Genes: PTGS2 or PTGS1 Closed in the default model.

2453. MAR01937
   pregnenolone [cytosol] -> pregnenolone [endoplasmic reticulum] Closed in the default model.

2454. MAR01998
   cortisol [cytosol] <-> cortisol [endoplasmic reticulum]

2455. MAR02039
   estrone [cytosol] <-> estrone [endoplasmic reticulum]

2456. MAR02066
   estrone-2,3-quinone [cytosol] <-> estrone-2,3-quinone [endoplasmic reticulum]

2457. MAR02081
   estrone-3,4-quinone [cytosol] <-> estrone-3,4-quinone [endoplasmic reticulum]

2458. MAR02092
   17beta-estradiol-3,4-quinone [cytosol] <-> 17beta-estradiol-3,4-quinone [endoplasmic reticulum]

2459. MAR02103
   17beta-estradiol-2,3-quinone [cytosol] <-> 17beta-estradiol-2,3-quinone [endoplasmic reticulum]

2460. MAR02554
   leukotriene B5 [cytosol] <-> leukotriene B5 [endoplasmic reticulum]

2461. MAR03953
   6-phospho-D-gluconate [cytosol] -> 6-phospho-D-gluconate [endoplasmic reticulum] Closed in the default model.

2462. MAR04846
   AMP [cytosol] + ATP [endoplasmic reticulum] <-> AMP [endoplasmic reticulum] + ATP [cytosol]
   Evidence: PMID 14598172, 18406340, 9759482

2463. MAR04856
   glucose-6-phosphate [cytosol] -> glucose-6-phosphate [endoplasmic reticulum]
   Genes: GPI or SLC37A4
   Evidence: PMID 11879177, 12062448 Closed in the default model.

2464. MAR04876
   ribose-5-phosphate [cytosol] <-> ribose-5-phosphate [endoplasmic reticulum]

2465. MAR04877
   ribulose-5-phosphate [cytosol] -> ribulose-5-phosphate [endoplasmic reticulum]
   Evidence: PMID 16756494 Closed in the default model.

2466. MAR04878
   UDP-glucose [cytosol] -> UDP-glucose [endoplasmic reticulum]
   Evidence: PMID 7050120 Closed in the default model.

2467. MAR04883
   H2O [cytosol] -> H2O [endoplasmic reticulum]
   Evidence: PMID 3888072, 4684694 Closed in the default model.

2468. MAR04894
   O2 [cytosol] <-> O2 [endoplasmic reticulum]

2469. MAR04906
   ADP [endoplasmic reticulum] + ATP [cytosol] -> ADP [cytosol] + ATP [endoplasmic reticulum]
   Genes: NME1-NME2 or NME3 or NME4 or NME5 or NME7 or AK9 or NME6 or NME1 or NME2
   Evidence: PMID 1459, 18406340, 8132483, 14598172

2470. MAR04913
   CoA [cytosol] -> CoA [endoplasmic reticulum]
   Evidence: PMID 14598172 Closed in the default model.

2471. MAR04917
   CO2 [cytosol] <-> CO2 [endoplasmic reticulum]
   Evidence: PMID 3888072, 911815

2472. MAR04941
   CMP [cytosol] <-> CMP [endoplasmic reticulum]
   Evidence: PMID 7325681

2473. MAR05012
   N-acetyl-D-mannosamine [endoplasmic reticulum] -> N-acetyl-D-mannosamine [extracellular] Closed in the default model.

2474. MAR05205
   apoA1 [cytosol] -> apoA1 [endoplasmic reticulum]
   Evidence: PMID 12006608

2475. MAR05245
   VLDL [endoplasmic reticulum] -> VLDL [extracellular] Closed in the default model.

2476. MAR00006, EC 3.1.1.34, 3.1.1.23
   VLDL -> 10385 TAG-VLDL pool + VLDL remnant  (extracellular)
   Genes: MGLL or ABHD12 or SDC1 or HSPG2 or ABHD6 or LPL or GPIHBP1 Closed in the default model.

2477. MAR00007, EC 3.1.1.34
   H2O + TAG-VLDL pool -> 1,2-diacylglycerol-VLDL pool + fatty acid-VLDL pool  (extracellular)
   Genes: LPL Closed in the default model.

2478. MAR00008, EC 3.1.1.34
   1,2-diacylglycerol-VLDL pool + H2O -> 1-acylglycerol-VLDL pool + fatty acid-VLDL pool  (extracellular)
   Genes: LPL Closed in the default model.

2479. MAR00009
   1-acylglycerol-VLDL pool [extracellular] -> 1-acylglycerol-VLDL pool [cytosol] Closed in the default model.

2480. Triacylglycerol Transport, EC 3.1.6.2
   TAG-VLDL pool [extracellular] -> TAG-VLDL pool [cytosol] Closed in the default model.

2481. Export of Triglyceride
   TAG-VLDL pool [cytosol] -> TAG-VLDL pool [extracellular] Closed in the default model.

2482. TAG-VLDL pool transport (Cytosol to Endoplasmic reticulum)
   TAG-VLDL pool [cytosol] -> TAG-VLDL pool [endoplasmic reticulum] Closed in the default model.

2483. MAR05241
   VLDL remnant [extracellular] -> VLDL remnant [lysosome]
   Genes: LDLR

2484. MAR05342
   H+ [cytosol] + Pi [cytosol] -> H+ [endoplasmic reticulum] + Pi [endoplasmic reticulum]
   Genes: SLC17A7 or SLC17A3
   Evidence: PMID 8691743 Closed in the default model.

2485. MAR05347
   PPi [cytosol] <-> PPi [endoplasmic reticulum]
   Evidence: PMID 3031070, 6253473

2486. MAR05354
   CDP-choline [cytosol] -> CDP-choline [endoplasmic reticulum] Closed in the default model.

2487. MAR06386
   glucose-6-phosphate [cytosol] + Pi [endoplasmic reticulum] -> glucose-6-phosphate [endoplasmic reticulum] + Pi [cytosol]
   Genes: SLC37A4
   Evidence: PMID 12811562

2488. MAR06387
   Na+ [cytosol] + Pi [cytosol] -> Na+ [endoplasmic reticulum] + Pi [endoplasmic reticulum]
   Evidence: PMID 17466261 Closed in the default model.

2489. MAR06388
   Pi [endoplasmic reticulum] + PPi [cytosol] -> Pi [cytosol] + PPi [endoplasmic reticulum]
   Evidence: PMID 8691743 Closed in the default model.

2490. MAR06425
   alpha-tocotrienol [cytosol] -> alpha-tocotrienol [endoplasmic reticulum] Closed in the default model.

2491. MAR06430
   13-carboxy-alpha-tocotrienol [endoplasmic reticulum] -> 13-carboxy-alpha-tocotrienol [cytosol] Closed in the default model.

2492. MAR06431
   13-carboxy-alpha-tocotrienol [cytosol] -> 13-carboxy-alpha-tocotrienol [mitochondria]

2493. MAR06445
   13-carboxy-gamma-tocotrienol [endoplasmic reticulum] -> 13-carboxy-gamma-tocotrienol [cytosol] Closed in the default model.

2494. MAR06446
   13-carboxy-gamma-tocotrienol [cytosol] -> 13-carboxy-gamma-tocotrienol [mitochondria] Closed in the default model.

2495. MAR06463
   gamma-tocopherol [cytosol] -> gamma-tocopherol [endoplasmic reticulum] Closed in the default model.

2496. MAR06468
   13-carboxy-gamma-tocopherol [cytosol] -> 13-carboxy-gamma-tocopherol [endoplasmic reticulum] Closed in the default model.

2497. MAR06475
   alpha-tocopherol [cytosol] -> alpha-tocopherol [endoplasmic reticulum] Closed in the default model.

2498. MAR06480
   13-carboxy-alpha-tocopherol [endoplasmic reticulum] -> 13-carboxy-alpha-tocopherol [cytosol] Closed in the default model.

2499. MAR06481
   13-carboxy-alpha-tocopherol [cytosol] -> 13-carboxy-alpha-tocopherol [mitochondria]

2500. MAR07257
   dolichyl-phosphate [endoplasmic reticulum] -> dolichyl-phosphate [cytosol]

2501. MAR07262
   dolichol [cytosol] -> dolichol [endoplasmic reticulum] Closed in the default model.

2502. MAR07272
   dolichyl-phosphate-D-mannose [cytosol] -> dolichyl-phosphate-D-mannose [endoplasmic reticulum]

2503. MAR07273
   G00006 [cytosol] -> G00006 [endoplasmic reticulum]

2504. MAR07766
   SAM [cytosol] -> SAM [endoplasmic reticulum] Closed in the default model.

2505. MAR07768
   SAH [cytosol] -> SAH [endoplasmic reticulum] Closed in the default model.

2506. MAR07772
   NAD+ [endoplasmic reticulum] -> NAD+ [cytosol] Closed in the default model.

2507. MAR07776
   NADH [cytosol] -> NADH [endoplasmic reticulum] Closed in the default model.

2508. MAR07778
   NADP+ [endoplasmic reticulum] -> NADP+ [cytosol]

2509. MAR07780
   NADPH [cytosol] -> NADPH [endoplasmic reticulum]

2510. MAR07789
   FADH2 [cytosol] -> FADH2 [endoplasmic reticulum]

2511. MAR07791
   FAD [endoplasmic reticulum] -> FAD [cytosol]

2512. MAR07929
   11-deoxycortisol [cytosol] -> 11-deoxycortisol [endoplasmic reticulum] Closed in the default model.

2513. MAR07933
   11-deoxycorticosterone [cytosol] -> 11-deoxycorticosterone [endoplasmic reticulum] Closed in the default model.

2514. MAR07947
   pregnenolone sulfate [cytosol] -> pregnenolone sulfate [endoplasmic reticulum] Closed in the default model.

2515. MAR07953
   dehydroepiandrosterone [cytosol] -> dehydroepiandrosterone [endoplasmic reticulum] Closed in the default model.

2516. MAR07956
   testosterone [cytosol] -> testosterone [endoplasmic reticulum] Closed in the default model.

2517. MAR07960
   6beta-hydroxytestosterone [cytosol] -> 6beta-hydroxytestosterone [endoplasmic reticulum] Closed in the default model.

2518. MAR07963
   estrone-glucuronide [cytosol] <-> estrone-glucuronide [endoplasmic reticulum]

2519. MAR07966
   androsterone-glucuronide [cytosol] <-> androsterone-glucuronide [endoplasmic reticulum]

2520. MAR07969
   estradiol-17beta [cytosol] -> estradiol-17beta [endoplasmic reticulum] Closed in the default model.

2521. MAR07981
   etiocholan-3alpha-ol-17-one 3-glucuronide [cytosol] <-> etiocholan-3alpha-ol-17-one 3-glucuronide [endoplasmic reticulum]

2522. MAR07983
   estriol [cytosol] <-> estriol [endoplasmic reticulum]

2523. MAR07985
   16-glucuronide-estriol [cytosol] -> 16-glucuronide-estriol [endoplasmic reticulum] Closed in the default model.

2524. MAR07988
   5-alpha-dihydrotestosterone [cytosol] -> 5-alpha-dihydrotestosterone [endoplasmic reticulum] Closed in the default model.

2525. MAR07989
   5alpha-dihydrotestosterone-glucuronide [cytosol] -> 5alpha-dihydrotestosterone-glucuronide [endoplasmic reticulum] Closed in the default model.

2526. MAR08030
   N6,N6,N6-trimethyl-L-lysine [endoplasmic reticulum] -> N6,N6,N6-trimethyl-L-lysine [cytosol]

2527. Transport of N6, N6, N6-Trimethyl-L-Lysine, Diffusion
   N6,N6,N6-trimethyl-L-lysine [cytosol] <-> N6,N6,N6-trimethyl-L-lysine [extracellular]

2528. MAR08058
   ebastine [cytosol] -> ebastine [endoplasmic reticulum] Closed in the default model.

2529. MAR08060
   hydroxylated-ebastine [cytosol] -> hydroxylated-ebastine [endoplasmic reticulum] Closed in the default model.

2530. MAR08234
   sphingosine-1-phosphate [cytosol] <-> sphingosine-1-phosphate [endoplasmic reticulum]

2531. MAR08236
   sphingosine [cytosol] -> sphingosine [endoplasmic reticulum] Closed in the default model.

2532. MAR08239
   sphinganine-1-phosphate [cytosol] -> sphinganine-1-phosphate [endoplasmic reticulum] Closed in the default model.

2533. MAR08347
   L-gulono-1,4-lactone [cytosol] -> L-gulono-1,4-lactone [endoplasmic reticulum] Closed in the default model.

2534. MAR08350
   D-glucurono-6,3-lactone [cytosol] -> D-glucurono-6,3-lactone [endoplasmic reticulum] Closed in the default model.

2535. MAR08351
   L-gulonate [endoplasmic reticulum] -> L-gulonate [cytosol]

2536. MAR08358
   acetaldehyde [cytosol] <-> acetaldehyde [endoplasmic reticulum]

2537. MAR08382
   glucosaminyl-acylphosphatidylinositol [cytosol] -> glucosaminyl-acylphosphatidylinositol [endoplasmic reticulum]

2538. MAR08594
   androsterone [cytosol] <-> androsterone [endoplasmic reticulum]

2539. MAR08715
   retinoyl-glucuronide [endoplasmic reticulum] -> retinoyl-glucuronide [cytosol]

2540. MAR08714
   retinoyl-glucuronide [cytosol] -> retinoyl-glucuronide [extracellular]

2541. MAR08716
   13-cis-retinoate [cytosol] -> 13-cis-retinoate [endoplasmic reticulum] Closed in the default model.

2542. MAR08719
   13-cis-retinoyl-glucuronide [endoplasmic reticulum] -> 13-cis-retinoyl-glucuronide [cytosol]

2543. MAR08718
   13-cis-retinoyl-glucuronide [cytosol] -> 13-cis-retinoyl-glucuronide [extracellular]

2544. MAR08851
   testosterone glucuronide [cytosol] -> testosterone glucuronide [endoplasmic reticulum] Closed in the default model.

2545. MAR08855
   thromboxane A2 [cytosol] -> thromboxane A2 [endoplasmic reticulum] Closed in the default model.

2546. MAR08906
   4-hydroxy-17beta-estradiol [cytosol] -> 4-hydroxy-17beta-estradiol [endoplasmic reticulum] Closed in the default model.

2547. MAR08919
   mannose [endoplasmic reticulum] -> mannose [cytosol]

2548. MAR09625
   1,2-diacylglycerol-LD-PE pool [endoplasmic reticulum] -> 1,2-diacylglycerol-LD-PE pool [cytosol]

2549. MAR09626
   sulfate [endoplasmic reticulum] -> sulfate [cytosol] Closed in the default model.

2550. MAR09627
   LacCer pool [endoplasmic reticulum] <-> LacCer pool [cytosol]

2551. MAR09640
   LacCer pool [cytosol] -> LacCer pool [extracellular] Closed in the default model.

2552. MAR08202
   LacCer pool [cytosol] <-> LacCer pool [lysosome]

2553. MAR08145
   LacCer pool [cytosol] <-> LacCer pool [Golgi apparatus]

2554. MAR09628
   GSSG [endoplasmic reticulum] <-> GSSG [cytosol]

2555. Oxidized Glutathione Irreversible Active Transport (Rbc)
   ATP [cytosol] + GSSG [cytosol] + H2O [cytosol] -> ADP [cytosol] + GSSG [extracellular] + H+ [cytosol] + Pi [cytosol]
   Evidence: PMID 21749716 Closed in the default model.

2556. MAR09629
   gpi_sig [endoplasmic reticulum] <-> gpi_sig [cytosol]

2557. MAR09635
   gpi_sig [cytosol] <-> gpi_sig [extracellular]

2558. MAR09630
   m3gacpail_prot heparan sulfate [endoplasmic reticulum] <-> m3gacpail_prot heparan sulfate [cytosol]

2559. MAR09658
   m3gacpail_prot heparan sulfate [cytosol] <-> m3gacpail_prot heparan sulfate [extracellular]

2560. MAR09631
   mem2emgacpail_prot heparan sulfate [endoplasmic reticulum] <-> mem2emgacpail_prot heparan sulfate [cytosol]

2561. MAR09663
   mem2emgacpail_prot heparan sulfate [cytosol] <-> mem2emgacpail_prot heparan sulfate [extracellular]

2562. MAR09632
   dem2emgacpail_prot heparan sulfate [endoplasmic reticulum] <-> dem2emgacpail_prot heparan sulfate [cytosol]

2563. MAR09654
   dem2emgacpail_prot heparan sulfate [cytosol] <-> dem2emgacpail_prot heparan sulfate [extracellular]

2564. MAR09633
   dgpi_prot heparan sulfate [endoplasmic reticulum] <-> dgpi_prot heparan sulfate [cytosol]

2565. MAR09653
   dgpi_prot heparan sulfate [cytosol] <-> dgpi_prot heparan sulfate [extracellular]

2566. MAR09634
   ethanolamine-phosphate [endoplasmic reticulum] <-> ethanolamine-phosphate [cytosol]

2567. Transport of Ethanolamine Phosphate
   ethanolamine-phosphate [extracellular] <-> ethanolamine-phosphate [cytosol]

2568. MAR09716
   deoxycholoyl-CoA [endoplasmic reticulum] -> deoxycholoyl-CoA [cytosol] Closed in the default model.

2569. MAR09724
   phosphatidate-LD-PC pool [endoplasmic reticulum] -> phosphatidate-LD-PC pool [cytosol] Closed in the default model.

2570. MAR09732
   glycophosphatidylinositol-(GPI)-anchored-protein-precursor [endoplasmic reticulum] <-> glycophosphatidylinositol-(GPI)-anchored-protein-precursor [cytosol]

2571. MAR09731
   glycophosphatidylinositol-(GPI)-anchored-protein-precursor [cytosol] <-> glycophosphatidylinositol-(GPI)-anchored-protein-precursor [extracellular]

2572. 10-Formyltetrahydrofolate Mitochondrial Transport via Diffusion
   10-formyl-THF [cytosol] <-> 10-formyl-THF [mitochondria]
   Evidence: PMID 11375437

2573. 5-Hydroxy-L-Tryptophan Secretion via Secretory Vesicle (ATP Driven), EC 1.13.11.52
   5-hydroxy-L-tryptophan [cytosol] + ATP [cytosol] + H2O [cytosol] -> 5-hydroxy-L-tryptophan [extracellular] + ADP [cytosol] + H+ [cytosol] + Pi [cytosol]
   Genes: SLC18A1 or SLC18A2
   Evidence: PMID 12827358, 15383652 Closed in the default model.

2574. Cholesterol Precursor Intracellular Transport
   provitamin D3 [endoplasmic reticulum] -> provitamin D3 [cytosol] Closed in the default model.

2575. Transport of Cholesta-5, 7-Dien-3Beta-Ol, Active Transport, EC 3.1.1.4
   ATP [cytosol] + H2O [cytosol] + provitamin D3 [cytosol] -> ADP [cytosol] + H+ [cytosol] + Pi [cytosol] + provitamin D3 [extracellular] Closed in the default model.

2576. Transport of Cholesta-5, 7-Dien-3Beta-Ol, Diffusion, EC 3.1.1.4
   provitamin D3 [cytosol] <-> provitamin D3 [extracellular]

2577. Acetyl Coenzyme A Transport
   acetyl-CoA [cytosol] <-> acetyl-CoA [endoplasmic reticulum]
   Genes: SLC33A1

2578. Fatty Acid Intracellular Transport
   (7Z,10Z,13Z,16Z)-docosatetraenoyl-CoA [cytosol] <-> (7Z,10Z,13Z,16Z)-docosatetraenoyl-CoA [peroxisome]

2579. Adrenaline Secretion via Secretory Vesicle (ATP Driven)
   adrenaline [cytosol] + ATP [cytosol] + H2O [cytosol] -> ADP [cytosol] + adrenaline [extracellular] + H+ [cytosol] + Pi [cytosol]
   Genes: SLC18A1 or SLC18A2
   Evidence: PMID 12827358, 15383652 Closed in the default model.

2580. V-Type ATPase, H+ Transporting, Lysosomal, EC 3.6.3.14
   ATP [cytosol] + H2O [cytosol] -> ADP [cytosol] + H+ [lysosome] + Pi [cytosol]
   Genes: ((ATP6V0A4 and ATP6V0E1 and ATP6V0B and ATP6V0D2 and ATP6V0C) or (ATP6V0E1 and ATP6V0B and ATP6V0D2 and ATP6V0A2 and ATP6V0C) or (ATP6V0A4 and ATP6V0E1 and ATP6V0B and ATP6V0D1 and ATP6V0C) or (ATP6V0A1 and ATP6V0E1 and ATP6V0B and ATP6V0D2 and ATP6V0C) or (ATP6V0A1 and ATP6V0E1 and ATP6V0B and ATP6V0D1 and ATP6V0C) or (TCIRG1 and ATP6V0E1 and ATP6V0B and ATP6V0D1 and ATP6V0C) or (ATP6V0E1 and ATP6V0B and ATP6V0D1 and ATP6V0A2 and ATP6V0C) or (TCIRG1 and ATP6V0E1 and ATP6V0B and ATP6V0D2 and ATP6V0C)) and ((ATP6V1H and ATP6V1D and ATP6V1A and ATP6V1F and ATP6V1G1 and ATP6V1B2 and ATP6V1C1 and ATP6V1E2) or (ATP6V1H and ATP6V1D and ATP6V1A and ATP6V1B1 and ATP6V1F and ATP6V1G1 and ATP6V1C1 and ATP6V1E2) or (ATP6V1H and ATP6V1D and ATP6V1A and ATP6V1F and ATP6V1G1 and ATP6V1C2 and ATP6V1B2 and ATP6V1E2) or (ATP6V1H and ATP6V1D and ATP6V1A and ATP6V1F and ATP6V1E1 and ATP6V1G1 and ATP6V1B2 and ATP6V1C1) or (ATP6V1H and ATP6V1D and ATP6V1A and ATP6V1B1 and ATP6V1F and ATP6V1E1 and ATP6V1G1 and ATP6V1C1) or (ATP6V1H and ATP6V1D and ATP6V1A and ATP6V1F and ATP6V1B2 and ATP6V1C1 and ATP6V1G2 and ATP6V1E2) or (ATP6V1H and ATP6V1D and ATP6V1A and ATP6V1F and ATP6V1C2 and ATP6V1B2 and ATP6V1G2 and ATP6V1E2) or (ATP6V1H and ATP6V1D and ATP6V1A and ATP6V1F and ATP6V1E1 and ATP6V1B2 and ATP6V1C1 and ATP6V1G2) or (ATP6V1H and ATP6V1D and ATP6V1A and ATP6V1B1 and ATP6V1F and ATP6V1E1 and ATP6V1G3 and ATP6V1C1) or (ATP6V1H and ATP6V1D and ATP6V1A and ATP6V1F and ATP6V1C2 and ATP6V1B2 and ATP6V1G3 and ATP6V1E2) or (ATP6V1H and ATP6V1D and ATP6V1A and ATP6V1B1 and ATP6V1F and ATP6V1E1 and ATP6V1C2 and ATP6V1G2) or (ATP6V1H and ATP6V1D and ATP6V1A and ATP6V1B1 and ATP6V1F and ATP6V1C2 and ATP6V1G2 and ATP6V1E2) or (ATP6V1H and ATP6V1D and ATP6V1A and ATP6V1B1 and ATP6V1F and ATP6V1E1 and ATP6V1C1 and ATP6V1G2) or (ATP6V1H and ATP6V1D and ATP6V1A and ATP6V1F and ATP6V1B2 and ATP6V1G3 and ATP6V1C1 and ATP6V1E2) or (ATP6V1H and ATP6V1D and ATP6V1A and ATP6V1F and ATP6V1E1 and ATP6V1B2 and ATP6V1G3 and ATP6V1C1) or (ATP6V1H and ATP6V1D and ATP6V1A and ATP6V1B1 and ATP6V1F and ATP6V1C1 and ATP6V1G2 and ATP6V1E2) or (ATP6V1H and ATP6V1D and ATP6V1A and ATP6V1B1 and ATP6V1F and ATP6V1G3 and ATP6V1C1 and ATP6V1E2) or (ATP6V1H and ATP6V1D and ATP6V1A and ATP6V1F and ATP6V1E1 and ATP6V1C2 and ATP6V1B2 and ATP6V1G3) or (ATP6V1H and ATP6V1D and ATP6V1A and ATP6V1F and ATP6V1E1 and ATP6V1C2 and ATP6V1B2 and ATP6V1G2) or (ATP6V1H and ATP6V1D and ATP6V1A and ATP6V1B1 and ATP6V1F and ATP6V1E1 and ATP6V1C2 and ATP6V1G3) or (ATP6V1H and ATP6V1D and ATP6V1A and ATP6V1B1 and ATP6V1F and ATP6V1C2 and ATP6V1G3 and ATP6V1E2) or (ATP6V1H and ATP6V1D and ATP6V1A and ATP6V1B1 and ATP6V1F and ATP6V1G1 and ATP6V1C2 and ATP6V1E2) or (ATP6V1H and ATP6V1D and ATP6V1A and ATP6V1B1 and ATP6V1F and ATP6V1E1 and ATP6V1G1 and ATP6V1C2) or (ATP6V1H and ATP6V1D and ATP6V1A and ATP6V1F and ATP6V1E1 and ATP6V1G1 and ATP6V1C2 and ATP6V1B2))
   Evidence: PMID 10224039, 12628346

2581. Benzoate Transport (Diffusion), EC 3.5.1.6
   benzoate [extracellular] <-> benzoate [cytosol]

2582. Benzene Transporter, Endoplasmic Reticulum
   benzoate [cytosol] -> benzoate [endoplasmic reticulum] Closed in the default model.

2583. Intracellular Transport of Benzoate
   benzoate [cytosol] -> benzoate [mitochondria] Closed in the default model.

2584. Intracellular Transport, EC 1.1.1.197
   CDP-diacylglycerol-LD-PI pool [cytosol] -> CDP-diacylglycerol-LD-PI pool [mitochondria] Closed in the default model.

2585. Fatty Acid Intracellular Transport
   (7Z,10Z,13Z,16Z,19Z)-docosapentaenoyl-CoA [cytosol] -> (7Z,10Z,13Z,16Z,19Z)-docosapentaenoyl-CoA [peroxisome] Closed in the default model.

2586. Crmp Hs Transport, EC 2.7.7.15
   ceramide-1P pool [cytosol] <-> ceramide-1P pool [extracellular]
   Evidence: PMID 15585321

2587. Carnitine Transport Peroxisome to Mitochondria
   4,8-dimethylnonanoylcarnitine [peroxisome] <-> 4,8-dimethylnonanoylcarnitine [mitochondria]
   Evidence: PMID 12814641, 15464416

2588. Bile Acid Intracellular Transport, EC 1.14.19.1
   glycochenodeoxycholate [peroxisome] <-> glycochenodeoxycholate [cytosol]

2589. MAR01859
   glycochenodeoxycholate [cytosol] + lepidimoide [cytosol] -> glycochenodeoxycholate [extracellular] + lepidimoide [extracellular] Closed in the default model.

2590. Bile Acid Intracellular Transport, EC 1.14.19.1
   glycochenodeoxycholate [extracellular] <-> glycochenodeoxycholate [cytosol]

2591. Dihydrofolate Reversible Mitochondrial Transport, EC 2.8.2.2
   dihydrofolate [cytosol] -> dihydrofolate [mitochondria]
   Evidence: PMID 11375437 Closed in the default model.

2592. Lipid, Flip-Flop Intracellular Transport, EC 6.3.2.17
   farnesyl-PP [peroxisome] -> farnesyl-PP [cytosol]
   Evidence: PMID 12840657 Closed in the default model.

2593. Transport of Farnesyl Diphosphate into the Endoplasmic Reticulum
   farnesyl-PP [cytosol] <-> farnesyl-PP [endoplasmic reticulum]

2594. Lipid, Flip-Flop Intracellular Transport, EC 6.3.2.17
   farnesyl-PP [peroxisome] <-> farnesyl-PP [endoplasmic reticulum]
   Evidence: PMID 12121718, 12840657, 14713247

Subsystem: Transport reactions